Pathway: Metabolic pathways - Thioalkalivibrio sp. K90mix (part 1 of 6)
KEGG pathway tkm01100
Organism: Thioalkalivibrio sp. K90mix (Prokaryotes > Bacteria > other Gammaproteobacteria > Thioalkalivibrio)
The steps and any description are KEGG's general ones. This genome's genes are matched to them by orthology.
Class: Pathway map

Fatty acid biosynthesis, elongation (module M00083, complete in this genome)
(1) Acetyl-[acyl-carrier protein] + Malonyl-[acyl-carrier protein] <=> Acetoacetyl-[acp]. Acetyl-[acyl-carrier protein] + Malonyl-[acyl-carrier protein] <=> Acetoacetyl-[acp] + CO2 + Acyl-carrier protein (R04355, EC 2.3.1.179, 2.3.1.41). Catalysed by 3-oxoacyl-[acyl-carrier-protein] synthase I: TK90_0475; 3-oxoacyl-[acyl-carrier-protein] synthase II: TK90_1257.
(2) Acetoacetyl-[acp] <=> (3R)-3-Hydroxybutanoyl-[acyl-carrier protein]. (3R)-3-Hydroxybutanoyl-[acyl-carrier protein] + NADP+ <=> Acetoacetyl-[acp] + NADPH + H+ (R04533, EC 1.1.1.100). Catalysed by 3-oxoacyl-[acyl-carrier protein] reductase: TK90_0472, TK90_1259.
(3) (3R)-3-Hydroxybutanoyl-[acyl-carrier protein] <=> But-2-enoyl-[acyl-carrier protein]. (3R)-3-Hydroxybutanoyl-[acyl-carrier protein] <=> But-2-enoyl-[acyl-carrier protein] + H2O (R04428, EC 4.2.1.59). Catalysed by 3-hydroxyacyl-[acyl-carrier protein] dehydratase / trans-2-decenoyl-[acyl-carrier protein] isomerase: TK90_0744; 3-hydroxyacyl-[acyl-carrier-protein] dehydratase: TK90_0479, TK90_1486.
(4) But-2-enoyl-[acyl-carrier protein] <=> Butyryl-[acp]. Butyryl-[acp] + NAD+ <=> But-2-enoyl-[acyl-carrier protein] + NADH + H+ (R04429, EC 1.3.1.9). Catalysed by enoyl-[acyl-carrier protein] reductase I: TK90_0598. Alternatively: Butyryl-[acp] + NADP+ <=> But-2-enoyl-[acyl-carrier protein] + NADPH + H+ (R04430, EC 1.3.1.10). Catalysed by enoyl-[acyl-carrier protein] reductase I: TK90_0598.
(5) Butyryl-[acp] + Malonyl-[acyl-carrier protein] <=> 3-Oxohexanoyl-[acp]. Butyryl-[acp] + Malonyl-[acyl-carrier protein] <=> 3-Oxohexanoyl-[acp] + CO2 + Acyl-carrier protein (R04952, EC 2.3.1.179, 2.3.1.41). Catalysed by 3-oxoacyl-[acyl-carrier-protein] synthase I: TK90_0475; 3-oxoacyl-[acyl-carrier-protein] synthase II: TK90_1257.
(6) 3-Oxohexanoyl-[acp] <=> (3R)-3-Hydroxyhexanoyl-[acyl-carrier protein]. (3R)-3-Hydroxyhexanoyl-[acyl-carrier protein] + NADP+ <=> 3-Oxohexanoyl-[acp] + NADPH + H+ (R04953, EC 1.1.1.100). Catalysed by 3-oxoacyl-[acyl-carrier protein] reductase: TK90_0472, TK90_1259.
(7) (3R)-3-Hydroxyhexanoyl-[acyl-carrier protein] <=> trans-Hex-2-enoyl-[acp]. (3R)-3-Hydroxyhexanoyl-[acyl-carrier protein] <=> trans-Hex-2-enoyl-[acp] + H2O (R04954, EC 4.2.1.59). Catalysed by 3-hydroxyacyl-[acyl-carrier protein] dehydratase / trans-2-decenoyl-[acyl-carrier protein] isomerase: TK90_0744; 3-hydroxyacyl-[acyl-carrier-protein] dehydratase: TK90_0479, TK90_1486.
(8) trans-Hex-2-enoyl-[acp] <=> Hexanoyl-[acp]. Hexanoyl-[acp] + NAD+ <=> trans-Hex-2-enoyl-[acp] + NADH + H+ (R04955, EC 1.3.1.9). Catalysed by enoyl-[acyl-carrier protein] reductase I: TK90_0598. Alternatively: Hexanoyl-[acp] + NADP+ <=> trans-Hex-2-enoyl-[acp] + NADPH + H+ (R04956, EC 1.3.1.10). Catalysed by enoyl-[acyl-carrier protein] reductase I: TK90_0598.
(9) Hexanoyl-[acp] + Malonyl-[acyl-carrier protein] <=> 3-Oxooctanoyl-[acp]. Hexanoyl-[acp] + Malonyl-[acyl-carrier protein] <=> 3-Oxooctanoyl-[acp] + CO2 + Acyl-carrier protein (R04957, EC 2.3.1.179, 2.3.1.41). Catalysed by 3-oxoacyl-[acyl-carrier-protein] synthase I: TK90_0475; 3-oxoacyl-[acyl-carrier-protein] synthase II: TK90_1257.
(10) 3-Oxooctanoyl-[acp] <=> (3R)-3-Hydroxyoctanoyl-[acyl-carrier protein]. (3R)-3-Hydroxyoctanoyl-[acyl-carrier protein] + NADP+ <=> 3-Oxooctanoyl-[acp] + NADPH + H+ (R04536, EC 1.1.1.100). Catalysed by 3-oxoacyl-[acyl-carrier protein] reductase: TK90_0472, TK90_1259.
(11) (3R)-3-Hydroxyoctanoyl-[acyl-carrier protein] <=> trans-Oct-2-enoyl-[acp]. (3R)-3-Hydroxyoctanoyl-[acyl-carrier protein] <=> trans-Oct-2-enoyl-[acp] + H2O (R04537, EC 4.2.1.59). Catalysed by 3-hydroxyacyl-[acyl-carrier protein] dehydratase / trans-2-decenoyl-[acyl-carrier protein] isomerase: TK90_0744; 3-hydroxyacyl-[acyl-carrier-protein] dehydratase: TK90_0479, TK90_1486.
(12) trans-Oct-2-enoyl-[acp] <=> Octanoyl-[acp]. Octanoyl-[acp] + NAD+ <=> trans-Oct-2-enoyl-[acp] + NADH + H+ (R04958, EC 1.3.1.9). Catalysed by enoyl-[acyl-carrier protein] reductase I: TK90_0598. Alternatively: Octanoyl-[acp] + NADP+ <=> trans-Oct-2-enoyl-[acp] + NADPH + H+ (R04959, EC 1.3.1.10). Catalysed by enoyl-[acyl-carrier protein] reductase I: TK90_0598.
(13) Octanoyl-[acp] + Malonyl-[acyl-carrier protein] <=> 3-Oxodecanoyl-[acp]. Octanoyl-[acp] + Malonyl-[acyl-carrier protein] <=> 3-Oxodecanoyl-[acp] + CO2 + Acyl-carrier protein (R04960, EC 2.3.1.179, 2.3.1.41). Catalysed by 3-oxoacyl-[acyl-carrier-protein] synthase I: TK90_0475; 3-oxoacyl-[acyl-carrier-protein] synthase II: TK90_1257.
(14) 3-Oxodecanoyl-[acp] <=> (3R)-3-Hydroxydecanoyl-[acyl-carrier protein]. (3R)-3-Hydroxydecanoyl-[acyl-carrier protein] + NADP+ <=> 3-Oxodecanoyl-[acp] + NADPH (R04534, EC 1.1.1.100). Catalysed by 3-oxoacyl-[acyl-carrier protein] reductase: TK90_0472, TK90_1259.
(15) (3R)-3-Hydroxydecanoyl-[acyl-carrier protein] <=> trans-Dec-2-enoyl-[acp]. (3R)-3-Hydroxydecanoyl-[acyl-carrier protein] <=> trans-Dec-2-enoyl-[acp] + H2O (R04535, EC 4.2.1.59). Catalysed by 3-hydroxyacyl-[acyl-carrier protein] dehydratase / trans-2-decenoyl-[acyl-carrier protein] isomerase: TK90_0744; 3-hydroxyacyl-[acyl-carrier-protein] dehydratase: TK90_0479, TK90_1486.
(16) trans-Dec-2-enoyl-[acp] <=> Decanoyl-[acp]. Decanoyl-[acp] + NAD+ <=> trans-Dec-2-enoyl-[acp] + NADH + H+ (R04961, EC 1.3.1.9). Catalysed by enoyl-[acyl-carrier protein] reductase I: TK90_0598. Alternatively: Decanoyl-[acp] + NADP+ <=> trans-Dec-2-enoyl-[acp] + NADPH + H+ (R04962, EC 1.3.1.10). Catalysed by enoyl-[acyl-carrier protein] reductase I: TK90_0598.
(17) Decanoyl-[acp] + Malonyl-[acyl-carrier protein] <=> 3-Oxododecanoyl-[acp]. Decanoyl-[acp] + Malonyl-[acyl-carrier protein] <=> 3-Oxododecanoyl-[acp] + CO2 + Acyl-carrier protein (R04963, EC 2.3.1.179, 2.3.1.41). Catalysed by 3-oxoacyl-[acyl-carrier-protein] synthase I: TK90_0475; 3-oxoacyl-[acyl-carrier-protein] synthase II: TK90_1257.
(18) 3-Oxododecanoyl-[acp] <=> (3R)-3-Hydroxydodecanoyl-[acyl-carrier protein]. (3R)-3-Hydroxydodecanoyl-[acyl-carrier protein] + NADP+ <=> 3-Oxododecanoyl-[acp] + NADPH + H+ (R04964, EC 1.1.1.100). Catalysed by 3-oxoacyl-[acyl-carrier protein] reductase: TK90_0472, TK90_1259.
(19) (3R)-3-Hydroxydodecanoyl-[acyl-carrier protein] <=> trans-Dodec-2-enoyl-[acp]. (3R)-3-Hydroxydodecanoyl-[acyl-carrier protein] <=> trans-Dodec-2-enoyl-[acp] + H2O (R04965, EC 4.2.1.59). Catalysed by 3-hydroxyacyl-[acyl-carrier protein] dehydratase / trans-2-decenoyl-[acyl-carrier protein] isomerase: TK90_0744; 3-hydroxyacyl-[acyl-carrier-protein] dehydratase: TK90_0479, TK90_1486.
(20) trans-Dodec-2-enoyl-[acp] <=> Dodecanoyl-[acyl-carrier protein]. Dodecanoyl-[acyl-carrier protein] + NAD+ <=> trans-Dodec-2-enoyl-[acp] + NADH + H+ (R04724, EC 1.3.1.9). Catalysed by enoyl-[acyl-carrier protein] reductase I: TK90_0598. Alternatively: Dodecanoyl-[acyl-carrier protein] + NADP+ <=> trans-Dodec-2-enoyl-[acp] + NADPH + H+ (R04725, EC 1.3.1.10). Catalysed by enoyl-[acyl-carrier protein] reductase I: TK90_0598.
(21) Dodecanoyl-[acyl-carrier protein] + Malonyl-[acyl-carrier protein] <=> 3-Oxotetradecanoyl-[acp]. Dodecanoyl-[acyl-carrier protein] + Malonyl-[acyl-carrier protein] <=> 3-Oxotetradecanoyl-[acp] + CO2 + Acyl-carrier protein (R04726, EC 2.3.1.179, 2.3.1.41). Catalysed by 3-oxoacyl-[acyl-carrier-protein] synthase I: TK90_0475; 3-oxoacyl-[acyl-carrier-protein] synthase II: TK90_1257.
(22) 3-Oxotetradecanoyl-[acp] <=> (3R)-3-Hydroxytetradecanoyl-[acyl-carrier protein]. (3R)-3-Hydroxytetradecanoyl-[acyl-carrier protein] + NADP+ <=> 3-Oxotetradecanoyl-[acp] + NADPH + H+ (R04566, EC 1.1.1.100). Catalysed by 3-oxoacyl-[acyl-carrier protein] reductase: TK90_0472, TK90_1259.
(23) (3R)-3-Hydroxytetradecanoyl-[acyl-carrier protein] <=> trans-Tetradec-2-enoyl-[acp]. (3R)-3-Hydroxytetradecanoyl-[acyl-carrier protein] <=> trans-Tetradec-2-enoyl-[acp] + H2O (R04568, EC 4.2.1.59). Catalysed by 3-hydroxyacyl-[acyl-carrier protein] dehydratase / trans-2-decenoyl-[acyl-carrier protein] isomerase: TK90_0744; 3-hydroxyacyl-[acyl-carrier-protein] dehydratase: TK90_0479, TK90_1486.
(24) trans-Tetradec-2-enoyl-[acp] <=> Tetradecanoyl-[acp]. Tetradecanoyl-[acp] + NAD+ <=> trans-Tetradec-2-enoyl-[acp] + NADH + H+ (R04966, EC 1.3.1.9). Catalysed by enoyl-[acyl-carrier protein] reductase I: TK90_0598. Alternatively: Tetradecanoyl-[acp] + NADP+ <=> trans-Tetradec-2-enoyl-[acp] + NADPH + H+ (R04967, EC 1.3.1.10). Catalysed by enoyl-[acyl-carrier protein] reductase I: TK90_0598.
(25) Tetradecanoyl-[acp] + Malonyl-[acyl-carrier protein] <=> 3-Oxohexadecanoyl-[acp]. Tetradecanoyl-[acp] + Malonyl-[acyl-carrier protein] <=> 3-Oxohexadecanoyl-[acp] + CO2 + Acyl-carrier protein (R04968, EC 2.3.1.179, 2.3.1.41). Catalysed by 3-oxoacyl-[acyl-carrier-protein] synthase I: TK90_0475; 3-oxoacyl-[acyl-carrier-protein] synthase II: TK90_1257.
(26) 3-Oxohexadecanoyl-[acp] <=> (3R)-3-Hydroxypalmitoyl-[acyl-carrier protein]. (3R)-3-Hydroxypalmitoyl-[acyl-carrier protein] + NADP+ <=> 3-Oxohexadecanoyl-[acp] + NADPH + H+ (R04543, EC 1.1.1.100). Catalysed by 3-oxoacyl-[acyl-carrier protein] reductase: TK90_0472, TK90_1259.
(27) (3R)-3-Hydroxypalmitoyl-[acyl-carrier protein] <=> trans-Hexadec-2-enoyl-[acp]. (3R)-3-Hydroxypalmitoyl-[acyl-carrier protein] <=> trans-Hexadec-2-enoyl-[acp] + H2O (R04544, EC 4.2.1.59). Catalysed by 3-hydroxyacyl-[acyl-carrier protein] dehydratase / trans-2-decenoyl-[acyl-carrier protein] isomerase: TK90_0744; 3-hydroxyacyl-[acyl-carrier-protein] dehydratase: TK90_0479, TK90_1486.
(28) trans-Hexadec-2-enoyl-[acp] <=> Hexadecanoyl-[acp]. Hexadecanoyl-[acp] + NAD+ <=> trans-Hexadec-2-enoyl-[acp] + NADH + H+ (R04969, EC 1.3.1.9). Catalysed by enoyl-[acyl-carrier protein] reductase I: TK90_0598. Alternatively: Hexadecanoyl-[acp] + NADP+ <=> trans-Hexadec-2-enoyl-[acp] + NADPH + H+ (R04970, EC 1.3.1.10). Catalysed by enoyl-[acyl-carrier protein] reductase I: TK90_0598.

Citrate cycle (TCA cycle, Krebs cycle) (module M00009, complete in this genome)
(1) Acetyl-CoA + Oxaloacetate <=> Citrate. Citrate + CoA <=> Acetyl-CoA + H2O + Oxaloacetate (R00351, EC 2.3.3.1). Catalysed by citrate synthase: TK90_0995.
(2) Citrate <=> Isocitrate. Citrate <=> cis-Aconitate + H2O (R01325, EC 4.2.1.3). Catalysed by aconitate hydratase: TK90_1268. Then: Isocitrate <=> cis-Aconitate + H2O (R01900, EC 4.2.1.3). Catalysed by aconitate hydratase: TK90_1268. Alternatively: Citrate <=> Isocitrate (R01324, EC 4.2.1.3). Catalysed by aconitate hydratase: TK90_1268.
(3) Isocitrate <=> 2-Oxoglutarate. Isocitrate + NADP+ <=> Oxalosuccinate + NADPH + H+ (R01899, EC 1.1.1.42). Catalysed by isocitrate dehydrogenase: TK90_1264. Then: Oxalosuccinate <=> 2-Oxoglutarate + CO2 (R00268, EC 1.1.1.42). Catalysed by isocitrate dehydrogenase: TK90_1264. Alternatively: Isocitrate + NADP+ <=> 2-Oxoglutarate + CO2 + NADPH + H+ (R00267, EC 1.1.1.42). Catalysed by isocitrate dehydrogenase: TK90_1264.
(4) 2-Oxoglutarate + Enzyme N6-(lipoyl)lysine => [Dihydrolipoyllysine-residue succinyltransferase] S-succinyldihydrolipoyllysine. 2-Oxoglutarate + Thiamin diphosphate <=> 3-Carboxy-1-hydroxypropyl-ThPP + CO2 (R00621, EC 1.2.4.2). Catalysed by 2-oxoglutarate dehydrogenase E1 component: TK90_0097. Then: 3-Carboxy-1-hydroxypropyl-ThPP + Enzyme N6-(lipoyl)lysine <=> [Dihydrolipoyllysine-residue succinyltransferase] S-succinyldihydrolipoyllysine + Thiamin diphosphate (R03316, EC 1.2.4.2). Catalysed by 2-oxoglutarate dehydrogenase E1 component: TK90_0097. Alternatively: 2-Oxoglutarate + Enzyme N6-(lipoyl)lysine <=> [Dihydrolipoyllysine-residue succinyltransferase] S-succinyldihydrolipoyllysine + CO2 (R01700, EC 1.2.4.2). Catalysed by 2-oxoglutarate dehydrogenase E1 component: TK90_0097.
(5) [Dihydrolipoyllysine-residue succinyltransferase] S-succinyldihydrolipoyllysine => Succinyl-CoA + Enzyme N6-(dihydrolipoyl)lysine. Succinyl-CoA + Enzyme N6-(dihydrolipoyl)lysine <=> CoA + [Dihydrolipoyllysine-residue succinyltransferase] S-succinyldihydrolipoyllysine (R02570, EC 2.3.1.61). Catalysed by 2-oxoglutarate dehydrogenase E2 component (dihydrolipoamide succinyltransferase): TK90_0098.
(6) Enzyme N6-(dihydrolipoyl)lysine <=> Enzyme N6-(lipoyl)lysine. Enzyme N6-(dihydrolipoyl)lysine + NAD+ <=> Enzyme N6-(lipoyl)lysine + NADH + H+ (R07618, EC 1.8.1.4). Catalysed by dihydrolipoyl dehydrogenase: TK90_0353, TK90_0550.
(7) Succinyl-CoA <=> Succinate. ATP + Succinate + CoA <=> ADP + Orthophosphate + Succinyl-CoA (R00405, EC 6.2.1.5). Catalysed by succinyl-CoA synthetase alpha subunit: TK90_2039; succinyl-CoA synthetase beta subunit: TK90_2040.
(8) Succinate <=> Fumarate. Quinone + Succinate <=> Hydroquinone + Fumarate (R02164, EC 1.3.5.1). Catalysed by succinate dehydrogenase flavoprotein subunit: TK90_1878; succinate dehydrogenase iron-sulfur subunit: TK90_1877; succinate dehydrogenase cytochrome b subunit: TK90_1880; succinate dehydrogenase membrane anchor subunit: TK90_1879.
(9) Fumarate <=> (S)-Malate. (S)-Malate <=> Fumarate + H2O (R01082, EC 4.2.1.2). Catalysed by fumarate hydratase, class II: TK90_1272.
(10) (S)-Malate <=> Oxaloacetate. (S)-Malate + NAD+ <=> Oxaloacetate + NADH + H+ (R00342, EC 1.1.1.37). Catalysed by malate dehydrogenase: TK90_2377.

Valine/isoleucine biosynthesis, pyruvate => valine / 2-oxobutanoate => isoleucine (module M00019, complete in this genome)
(1) Pyruvate <=> (S)-2-Acetolactate. (S)-2-Acetolactate + CO2 <=> 2 Pyruvate (R00226, EC 2.2.1.6). Catalysed by acetolactate synthase I/II/III large subunit: TK90_0036, TK90_1782; acetolactate synthase I/III small subunit: TK90_1781.
(2) (S)-2-Acetolactate <=> 3-Hydroxy-3-methyl-2-oxobutanoic acid (R05071, EC 1.1.1.86). Catalysed by ketol-acid reductoisomerase: TK90_1780.
(3) 3-Hydroxy-3-methyl-2-oxobutanoic acid => (R)-2,3-Dihydroxy-3-methylbutanoate. (R)-2,3-Dihydroxy-3-methylbutanoate + NADP+ <=> 3-Hydroxy-3-methyl-2-oxobutanoic acid + NADPH + H+ (R04440, EC 1.1.1.86). Catalysed by ketol-acid reductoisomerase: TK90_1780.
- Alternative to steps 2-3: (S)-2-Acetolactate => (R)-2,3-Dihydroxy-3-methylbutanoate. (R)-2,3-Dihydroxy-3-methylbutanoate + NADP+ <=> (S)-2-Acetolactate + NADPH + H+ (R04439, EC 1.1.1.86). Catalysed by ketol-acid reductoisomerase: TK90_1780.
(4) (R)-2,3-Dihydroxy-3-methylbutanoate <=> 3-Methyl-2-oxobutanoic acid. (R)-2,3-Dihydroxy-3-methylbutanoate <=> 3-Methyl-2-oxobutanoic acid + H2O (R04441, EC 4.2.1.9). Catalysed by dihydroxy-acid dehydratase: TK90_1221, TK90_2292.
(5) 3-Methyl-2-oxobutanoic acid <=> L-Valine. L-Valine + 2-Oxoglutarate <=> 3-Methyl-2-oxobutanoic acid + L-Glutamate (R01214, EC 2.6.1.42). Catalysed by branched-chain amino acid aminotransferase: TK90_0301.
(6) New starting compound: 2-Oxobutanoate <=> (S)-2-Aceto-2-hydroxybutanoate. Pyruvate + 2-Oxobutanoate <=> (S)-2-Aceto-2-hydroxybutanoate + CO2 (R08648, EC 2.2.1.6). Catalysed by acetolactate synthase I/II/III large subunit: TK90_0036, TK90_1782; acetolactate synthase I/III small subunit: TK90_1781.
(7) (S)-2-Aceto-2-hydroxybutanoate <=> (R)-3-Hydroxy-3-methyl-2-oxopentanoate (R05069, EC 1.1.1.86). Catalysed by ketol-acid reductoisomerase: TK90_1780.
(8) (R)-3-Hydroxy-3-methyl-2-oxopentanoate => (R)-2,3-Dihydroxy-3-methylpentanoate. (R)-2,3-Dihydroxy-3-methylpentanoate + NADP+ <=> (R)-3-Hydroxy-3-methyl-2-oxopentanoate + NADPH + H+ (R05068, EC 1.1.1.86). Catalysed by ketol-acid reductoisomerase: TK90_1780.
(9) (R)-2,3-Dihydroxy-3-methylpentanoate <=> (S)-3-Methyl-2-oxopentanoic acid. (R)-2,3-Dihydroxy-3-methylpentanoate <=> (S)-3-Methyl-2-oxopentanoic acid + H2O (R05070, EC 4.2.1.9). Catalysed by dihydroxy-acid dehydratase: TK90_1221, TK90_2292.
(10) (S)-3-Methyl-2-oxopentanoic acid <=> L-Isoleucine. L-Isoleucine + 2-Oxoglutarate <=> (S)-3-Methyl-2-oxopentanoic acid + L-Glutamate (R02199, EC 2.6.1.42). Catalysed by branched-chain amino acid aminotransferase: TK90_0301.

De novo purine biosynthesis, PRPP + glutamine => IMP (module M00048, complete in this genome)
(1) 5-Phospho-alpha-D-ribose 1-diphosphate + L-Glutamine <=> 5-Phosphoribosylamine. 5-Phosphoribosylamine + Diphosphate + L-Glutamate <=> L-Glutamine + 5-Phospho-alpha-D-ribose 1-diphosphate + H2O (R01072, EC 2.4.2.14). Catalysed by amidophosphoribosyltransferase: TK90_1328.
(2) 5-Phosphoribosylamine <=> 5'-Phosphoribosylglycinamide. ATP + 5-Phosphoribosylamine + Glycine <=> ADP + Orthophosphate + 5'-Phosphoribosylglycinamide (R04144, EC 6.3.4.13). Catalysed by phosphoribosylamine---glycine ligase: TK90_0177.
(3) 5'-Phosphoribosylglycinamide <=> 5'-Phosphoribosyl-N-formylglycinamide. 10-Formyltetrahydrofolate + 5'-Phosphoribosylglycinamide <=> Tetrahydrofolate + 5'-Phosphoribosyl-N-formylglycinamide (R04325, EC 2.1.2.2). Catalysed by phosphoribosylglycinamide formyltransferase 1: TK90_0552.
(4) 5'-Phosphoribosyl-N-formylglycinamide <=> 2-(Formamido)-N1-(5'-phosphoribosyl)acetamidine. ATP + 5'-Phosphoribosyl-N-formylglycinamide + L-Glutamine + H2O <=> ADP + Orthophosphate + 2-(Formamido)-N1-(5'-phosphoribosyl)acetamidine + L-Glutamate (R04463, EC 6.3.5.3). Catalysed by phosphoribosylformylglycinamidine synthase: TK90_1153.
(5) 2-(Formamido)-N1-(5'-phosphoribosyl)acetamidine <=> Aminoimidazole ribotide. ATP + 2-(Formamido)-N1-(5'-phosphoribosyl)acetamidine <=> ADP + Orthophosphate + Aminoimidazole ribotide (R04208, EC 6.3.3.1). Catalysed by phosphoribosylformylglycinamidine cyclo-ligase: TK90_0553.
(6) Aminoimidazole ribotide <=> 5-Carboxyamino-1-(5-phospho-D-ribosyl)imidazole. ATP + Aminoimidazole ribotide + HCO3- <=> ADP + Orthophosphate + 5-Carboxyamino-1-(5-phospho-D-ribosyl)imidazole (R07404, EC 6.3.4.18). Catalysed by 5-(carboxyamino)imidazole ribonucleotide synthase: TK90_2368.
(7) 5-Carboxyamino-1-(5-phospho-D-ribosyl)imidazole <=> 1-(5-Phospho-D-ribosyl)-5-amino-4-imidazolecarboxylate (R07405, EC 5.4.99.18). Catalysed by 5-(carboxyamino)imidazole ribonucleotide mutase: TK90_2369.
(8) 1-(5-Phospho-D-ribosyl)-5-amino-4-imidazolecarboxylate <=> 1-(5'-Phosphoribosyl)-5-amino-4-(N-succinocarboxamide)-imidazole. ATP + 1-(5-Phospho-D-ribosyl)-5-amino-4-imidazolecarboxylate + L-Aspartate <=> ADP + Orthophosphate + 1-(5'-Phosphoribosyl)-5-amino-4-(N-succinocarboxamide)-imidazole (R04591, EC 6.3.2.6). Catalysed by phosphoribosylaminoimidazole-succinocarboxamide synthase: TK90_2383.
(9) 1-(5'-Phosphoribosyl)-5-amino-4-(N-succinocarboxamide)-imidazole <=> 1-(5'-Phosphoribosyl)-5-amino-4-imidazolecarboxamide. 1-(5'-Phosphoribosyl)-5-amino-4-(N-succinocarboxamide)-imidazole <=> Fumarate + 1-(5'-Phosphoribosyl)-5-amino-4-imidazolecarboxamide (R04559, EC 4.3.2.2). Catalysed by adenylosuccinate lyase: TK90_1273.
(10) 1-(5'-Phosphoribosyl)-5-amino-4-imidazolecarboxamide <=> 1-(5'-Phosphoribosyl)-5-formamido-4-imidazolecarboxamide. 10-Formyltetrahydrofolate + 1-(5'-Phosphoribosyl)-5-amino-4-imidazolecarboxamide <=> Tetrahydrofolate + 1-(5'-Phosphoribosyl)-5-formamido-4-imidazolecarboxamide (R04560, EC 2.1.2.3). Catalysed by phosphoribosylaminoimidazolecarboxamide formyltransferase / IMP cyclohydrolase: TK90_0178.
(11) 1-(5'-Phosphoribosyl)-5-formamido-4-imidazolecarboxamide <=> IMP. IMP + H2O <=> 1-(5'-Phosphoribosyl)-5-formamido-4-imidazolecarboxamide (R01127, EC 3.5.4.10). Catalysed by phosphoribosylaminoimidazolecarboxamide formyltransferase / IMP cyclohydrolase: TK90_0178.

Heme biosynthesis, plants and bacteria, glutamate => heme (module M00121, complete in this genome)
(1) L-Glutamate <=> L-Glutamyl-tRNA(Glu). tRNA(Glu) + L-Glutamate + ATP <=> L-Glutamyl-tRNA(Glu) + Diphosphate + AMP (R05578, EC 6.1.1.17, 6.1.1.24). Catalysed by glutamyl-tRNA synthetase: TK90_0814; nondiscriminating glutamyl-tRNA synthetase: TK90_1916.
(2) L-Glutamyl-tRNA(Glu) <=> (S)-4-Amino-5-oxopentanoate. L-Glutamyl-tRNA(Glu) + NADPH + H+ <=> (S)-4-Amino-5-oxopentanoate + tRNA(Glu) + NADP+ (R04109, EC 1.2.1.70). Catalysed by glutamyl-tRNA reductase: TK90_0341.
(3) (S)-4-Amino-5-oxopentanoate <=> 5-Aminolevulinate. 5-Aminolevulinate <=> (S)-4-Amino-5-oxopentanoate (R02272, EC 5.4.3.8). Catalysed by glutamate-1-semialdehyde 2,1-aminomutase: TK90_0391.
(4) 5-Aminolevulinate <=> Porphobilinogen. 2 5-Aminolevulinate <=> Porphobilinogen + 2 H2O (R00036, EC 4.2.1.24). Catalysed by porphobilinogen synthase: TK90_2280.
(5) Porphobilinogen <=> Hydroxymethylbilane. 4 Porphobilinogen + H2O <=> Hydroxymethylbilane + 4 Ammonia (R00084, EC 2.5.1.61). Catalysed by hydroxymethylbilane synthase: TK90_0012.
(6) Hydroxymethylbilane <=> Uroporphyrinogen III. Hydroxymethylbilane <=> Uroporphyrinogen III + H2O (R03165, EC 4.2.1.75). Catalysed by uroporphyrinogen-III synthase: TK90_0011, TK90_0672.
(7) Uroporphyrinogen III <=> Coproporphyrinogen III. Uroporphyrinogen III <=> Coproporphyrinogen III + 4 CO2 (R03197, EC 4.1.1.37). Catalysed by uroporphyrinogen decarboxylase: TK90_0272.
(8) Coproporphyrinogen III <=> Protoporphyrinogen IX. Coproporphyrinogen III + Oxygen <=> Protoporphyrinogen IX + 2 CO2 + 2 H2O (R03220, EC 1.3.3.3). Catalysed by coproporphyrinogen III oxidase: TK90_2279. Alternatively: Coproporphyrinogen III + 2 S-Adenosyl-L-methionine <=> Protoporphyrinogen IX + 2 CO2 + 2 L-Methionine + 2 5'-Deoxyadenosine (R06895, EC 1.3.98.3). Catalysed by oxygen-independent coproporphyrinogen III oxidase: TK90_1511.
(9) Protoporphyrinogen IX <=> Protoporphyrin. Protoporphyrinogen IX + 3 Acceptor <=> Protoporphyrin + 3 Reduced acceptor (R12605, EC 1.3.99.-). Catalysed by protoporphyrinogen IX oxidase: TK90_0398.
(10) Protoporphyrin <=> Heme. Protoporphyrin + Fe2+ <=> Heme + 2 H+ (R00310, EC 4.98.1.1). Catalysed by protoporphyrin/coproporphyrin ferrochelatase: TK90_0253.

Histidine biosynthesis, PRPP => histidine (module M00026, complete in this genome)
(1) 5-Phospho-alpha-D-ribose 1-diphosphate <=> 1-(5-Phospho-D-ribosyl)-ATP. 1-(5-Phospho-D-ribosyl)-ATP + Diphosphate <=> ATP + 5-Phospho-alpha-D-ribose 1-diphosphate (R01071, EC 2.4.2.17). Catalysed by ATP phosphoribosyltransferase: TK90_0380; ATP phosphoribosyltransferase regulatory subunit: TK90_1940.
(2) 1-(5-Phospho-D-ribosyl)-ATP <=> Phosphoribosyl-AMP. 1-(5-Phospho-D-ribosyl)-ATP + H2O <=> Phosphoribosyl-AMP + Diphosphate (R04035, EC 3.6.1.31). Catalysed by phosphoribosyl-ATP pyrophosphohydrolase: TK90_0129.
(3) Phosphoribosyl-AMP <=> 5-(5-Phospho-D-ribosylaminoformimino)-1-(5-phosphoribosyl)-imidazole-4-carboxamide. Phosphoribosyl-AMP + H2O <=> 5-(5-Phospho-D-ribosylaminoformimino)-1-(5-phosphoribosyl)-imidazole-4-carboxamide (R04037, EC 3.5.4.19). Catalysed by phosphoribosyl-AMP cyclohydrolase: TK90_0677.
(4) 5-(5-Phospho-D-ribosylaminoformimino)-1-(5-phosphoribosyl)-imidazole-4-carboxamide <=> N-(5'-Phospho-D-1'-ribulosylformimino)-5-amino-1-(5''-phospho-D-ribosyl)-4-imidazolecarboxamide (R04640, EC 5.3.1.16). Catalysed by phosphoribosylformimino-5-aminoimidazole carboxamide ribotide isomerase: TK90_0127.
(5) N-(5'-Phospho-D-1'-ribulosylformimino)-5-amino-1-(5''-phospho-D-ribosyl)-4-imidazolecarboxamide <=> D-erythro-1-(Imidazol-4-yl)glycerol 3-phosphate. N-(5'-Phospho-D-1'-ribulosylformimino)-5-amino-1-(5''-phospho-D-ribosyl)-4-imidazolecarboxamide + L-Glutamine <=> D-erythro-1-(Imidazol-4-yl)glycerol 3-phosphate + 1-(5'-Phosphoribosyl)-5-amino-4-imidazolecarboxamide + L-Glutamate (R04558, EC 4.3.2.10). Catalysed by imidazole glycerol-phosphate synthase subunit HisF: TK90_0128; imidazole glycerol-phosphate synthase subunit HisH: TK90_0126.
(6) D-erythro-1-(Imidazol-4-yl)glycerol 3-phosphate <=> 3-(Imidazol-4-yl)-2-oxopropyl phosphate. D-erythro-1-(Imidazol-4-yl)glycerol 3-phosphate <=> 3-(Imidazol-4-yl)-2-oxopropyl phosphate + H2O (R03457, EC 4.2.1.19). Catalysed by imidazoleglycerol-phosphate dehydratase: TK90_0125.
(7) 3-(Imidazol-4-yl)-2-oxopropyl phosphate <=> L-Histidinol phosphate. L-Histidinol phosphate + 2-Oxoglutarate <=> 3-(Imidazol-4-yl)-2-oxopropyl phosphate + L-Glutamate (R03243, EC 2.6.1.9). Catalysed by histidinol-phosphate aminotransferase: TK90_0377, TK90_1208.
(8) L-Histidinol phosphate <=> L-Histidinol. L-Histidinol phosphate + H2O <=> L-Histidinol + Orthophosphate (R03013, EC 3.1.3.15). Catalysed by histidinol-phosphatase: TK90_2248.
(9) L-Histidinol <=> L-Histidinal. L-Histidinol + NAD+ <=> L-Histidinal + NADH + H+ (R03012, EC 1.1.1.23). Catalysed by histidinol dehydrogenase: TK90_0378.
(10) L-Histidinal <=> L-Histidine. L-Histidinal + H2O + NAD+ <=> L-Histidine + NADH + H+ (R01163, EC 1.1.1.23). Catalysed by histidinol dehydrogenase: TK90_0378.

Glycolysis (Embden-Meyerhof pathway), glucose => pyruvate (module M00001, complete in this genome)
(1) alpha-D-Glucose <=> alpha-D-Glucose 6-phosphate. ATP + alpha-D-Glucose <=> ADP + alpha-D-Glucose 6-phosphate (R01786, EC 2.7.1.2). Catalysed by glucokinase: TK90_1981.
(2) alpha-D-Glucose 6-phosphate <=> D-Fructose 6-phosphate (R13199, EC 5.3.1.9). Catalysed by glucose-6-phosphate isomerase: TK90_2119.
(3) D-Fructose 6-phosphate <=> D-Fructose 1,6-bisphosphate. ATP + D-Fructose 6-phosphate <=> ADP + D-Fructose 1,6-bisphosphate (R00756, EC 2.7.1.11). Catalysed by ATP-dependent phosphofructokinase / diphosphate-dependent phosphofructokinase: TK90_0054, TK90_0085.
(4) D-Fructose 1,6-bisphosphate <=> Glycerone phosphate + D-Glyceraldehyde 3-phosphate (R01068, EC 4.1.2.13). Catalysed by fructose-bisphosphate aldolase, class I: TK90_1149; fructose-bisphosphate aldolase, class II: TK90_2386.
(5) Glycerone phosphate <=> D-Glyceraldehyde 3-phosphate. D-Glyceraldehyde 3-phosphate <=> Glycerone phosphate (R01015, EC 5.3.1.1). Catalysed by triosephosphate isomerase (TIM): TK90_0706.
(6) D-Glyceraldehyde 3-phosphate <=> 3-Phospho-D-glyceroyl phosphate. D-Glyceraldehyde 3-phosphate + Orthophosphate + NAD+ <=> 3-Phospho-D-glyceroyl phosphate + NADH + H+ (R01061, EC 1.2.1.12). Catalysed by glyceraldehyde 3-phosphate dehydrogenase (phosphorylating): TK90_2389.
(7) 3-Phospho-D-glyceroyl phosphate <=> 3-Phospho-D-glycerate. ATP + 3-Phospho-D-glycerate <=> ADP + 3-Phospho-D-glyceroyl phosphate (R01512, EC 2.7.2.3). Catalysed by phosphoglycerate kinase: TK90_2388.
(8) 3-Phospho-D-glycerate <=> 2-Phospho-D-glycerate. 2-Phospho-D-glycerate <=> 3-Phospho-D-glycerate (R01518, EC 5.4.2.12). Catalysed by 2,3-bisphosphoglycerate-independent phosphoglycerate mutase: TK90_0133.
(9) 2-Phospho-D-glycerate <=> Phosphoenolpyruvate. 2-Phospho-D-glycerate <=> Phosphoenolpyruvate + H2O (R00658, EC 4.2.1.11). Catalysed by enolase 1/2/3: TK90_1470.
(10) Phosphoenolpyruvate <=> Pyruvate. ATP + Pyruvate <=> ADP + Phosphoenolpyruvate (R00200, EC 2.7.1.40). Catalysed by pyruvate kinase: TK90_1642, TK90_2387.

Cobalamin biosynthesis, cobyrinate a,c-diamide => cobalamin (module M00122, complete in this genome)
(1) Cob(II)yrinate a,c diamide <=> Adenosyl cobyrinate a,c diamide. 2 ATP + 2 Cob(II)yrinate a,c diamide + [Reduced NADPH---hemoprotein reductase] <=> 2 Triphosphate + 2 Adenosyl cobyrinate a,c diamide + [Oxidized NADPH---hemoprotein reductase] (R12184, EC 2.5.1.17). Catalysed by cob(I)alamin adenosyltransferase: TK90_0791; cob(I)alamin adenosyltransferase: TK90_0795.
(2) Adenosyl cobyrinate a,c diamide <=> Adenosyl cobyrinate hexaamide. Adenosyl cobyrinate a,c diamide + 4 L-Glutamine + 4 ATP + 4 H2O <=> Adenosyl cobyrinate hexaamide + 4 L-Glutamate + 4 Orthophosphate + 4 ADP (R05225, EC 6.3.5.10). Catalysed by adenosylcobyric acid synthase: TK90_1456.
(3) Adenosyl cobyrinate hexaamide <=> Adenosyl cobinamide. ATP + Adenosyl cobyrinate hexaamide + (R)-1-Aminopropan-2-ol <=> ADP + Orthophosphate + Adenosyl cobinamide (R07302, EC 6.3.1.10). Catalysed by cobalamin biosynthesis protein CobC: TK90_1457; adenosylcobinamide-phosphate synthase: TK90_1458.
(4) Adenosyl cobinamide <=> Adenosyl cobinamide phosphate. Adenosyl cobinamide + ATP <=> Adenosyl cobinamide phosphate + ADP (R05221, EC 2.7.1.156). Catalysed by adenosylcobinamide kinase / adenosylcobinamide-phosphate guanylyltransferase: TK90_1455. Alternatively: Adenosyl cobinamide + GTP <=> Adenosyl cobinamide phosphate + GDP (R06558, EC 2.7.1.156). Catalysed by adenosylcobinamide kinase / adenosylcobinamide-phosphate guanylyltransferase: TK90_1455.
- Alternative to steps 3-4: Adenosyl cobyrinate hexaamide <=> Adenosyl cobinamide phosphate. Adenosyl cobyrinate hexaamide + D-1-Aminopropan-2-ol O-phosphate + ATP <=> Adenosyl cobinamide phosphate + ADP + Orthophosphate (R06529, EC 6.3.1.10). Catalysed by cobalamin biosynthesis protein CobC: TK90_1457; adenosylcobinamide-phosphate synthase: TK90_1458.
(5) Adenosyl cobinamide phosphate <=> Adenosine-GDP-cobinamide. Adenosyl cobinamide phosphate + GTP <=> Adenosine-GDP-cobinamide + Diphosphate (R05222, EC 2.7.7.62). Catalysed by adenosylcobinamide kinase / adenosylcobinamide-phosphate guanylyltransferase: TK90_1455.
(6) New starting compound: Dimethylbenzimidazole <=> N1-(5-Phospho-alpha-D-ribosyl)-5,6-dimethylbenzimidazole. Nicotinate D-ribonucleotide + Dimethylbenzimidazole <=> Nicotinate + N1-(5-Phospho-alpha-D-ribosyl)-5,6-dimethylbenzimidazole + H+ (R04148, EC 2.4.2.21). Catalysed by nicotinate-nucleotide--dimethylbenzimidazole phosphoribosyltransferase: TK90_1454.
(7) N1-(5-Phospho-alpha-D-ribosyl)-5,6-dimethylbenzimidazole <=> alpha-Ribazole. N1-(5-Phospho-alpha-D-ribosyl)-5,6-dimethylbenzimidazole + H2O <=> alpha-Ribazole + Orthophosphate (R04594, EC 3.1.3.73). Catalysed by alpha-ribazole phosphatase: TK90_1453, TK90_2250.
(8) Adenosine-GDP-cobinamide + alpha-Ribazole <=> Cobamide coenzyme. Cobamide coenzyme + GMP <=> Adenosine-GDP-cobinamide + alpha-Ribazole (R05223, EC 2.7.8.26). Catalysed by adenosylcobinamide-GDP ribazoletransferase: TK90_1452.

Pimeloyl-ACP biosynthesis, BioC-BioH pathway, malonyl-ACP => pimeloyl-ACP (module M00572, complete in this genome)
(1) Malonyl-[acyl-carrier protein] <=> Malonyl-[acp] methyl ester. S-Adenosyl-L-methionine + Malonyl-[acyl-carrier protein] <=> S-Adenosyl-L-homocysteine + Malonyl-[acp] methyl ester (R09543, EC 2.1.1.197). Catalysed by malonyl-CoA O-methyltransferase: TK90_0157.
(2) Malonyl-[acp] methyl ester <=> 3-Ketoglutaryl-[acp] methyl ester. Malonyl-[acp] methyl ester + Malonyl-[acyl-carrier protein] <=> 3-Ketoglutaryl-[acp] methyl ester + CO2 + Acyl-carrier protein (R10115, EC 2.3.1.179, 2.3.1.41). Catalysed by 3-oxoacyl-[acyl-carrier-protein] synthase I: TK90_0475; 3-oxoacyl-[acyl-carrier-protein] synthase II: TK90_1257.
(3) 3-Ketoglutaryl-[acp] methyl ester <=> 3-Hydroxyglutaryl-[acp] methyl ester. 3-Ketoglutaryl-[acp] methyl ester + NADPH + H+ <=> 3-Hydroxyglutaryl-[acp] methyl ester + NADP+ (R10116, EC 1.1.1.100). Catalysed by 3-oxoacyl-[acyl-carrier protein] reductase: TK90_0472, TK90_1259.
(4) 3-Hydroxyglutaryl-[acp] methyl ester <=> Enoylglutaryl-[acp] methyl ester. 3-Hydroxyglutaryl-[acp] methyl ester <=> Enoylglutaryl-[acp] methyl ester + H2O (R10117, EC 4.2.1.59). Catalysed by 3-hydroxyacyl-[acyl-carrier-protein] dehydratase: TK90_0479, TK90_1486.
